De Novo Triacylglycerol Biosynthesis TG(16:0/20:3(5Z,8Z,11Z)/22:5(4Z,7Z,10Z,13Z,16Z)) (SMP0074126, PW075142)

Organism: Bos taurus
Category: Metabolic
Propagated by homology from PW018768

Summary
A triglyceride (TG, triacylglycerol, TAG, or triacylglyceride) is an ester derived from glycerol and three fatty acids. Triglycerides are the main constituents of body fat in humans and other animals, as well as vegetable fat. They are also present in the blood to enable the bidirectional transference of adipose fat and blood glucose from the liver, and are a major component of human skin oils (Wikipedia). De novo biosynthesis of triglycerides is also known as the phosphatidic acid pathway, and it is mainly associated with the liver and adipose tissue. All membrane-localized enzymes are coloured dark green in the image. First, dihydroxyacetone phosphate (or glycerone phosphate) from glycolysis is used by the cytosolic enzyme glycerol-3-phosphate dehydrogenase [NAD(+)] to synthesize sn-glycerol 3-phosphate. Second, the mitochondrial outer membrane enzyme glycerol-3-phosphate acyltransferase esterifies an acyl-group to the sn-1 position of sn-glycerol 3-phosphate to form 1-acyl-sn-glycerol 3-phosphate (lysophosphatidic acid or LPA). The next three steps are localized to the endoplasmic reticulum membrane. The enzyme 1-acyl-sn-glycerol-3-phosphate acyltransferase converts LPA into phosphatidic acid (1,2-diacyl-sn-glycerol 3-phosphate) by esterifying an acyl-group to the sn-2 position of the glycerol backbone. Next, magnesium-dependent phosphatidate phosphatase catalyzes the conversion of phosphatidic acid into diacylglycerol. Last, the enzyme diacylglycerol O-acyltransferase synthesizes triacylglycerol from diacylglycerol and a fatty acyl-CoA.

Proteins
Glycerol-3-phosphate dehydrogenase [NAD(+)], cytoplasmic (GPD1, Q5EA88); Dihydroxyacetone phosphate acyltransferase (GNPAT, A4IF87); Lipin 1 (LPIN1, E1BPE8); Diacylglycerol O-acyltransferase 1 (DGAT1, Q8MK44); 1-acyl-sn-glycerol-3-phosphate acyltransferase alpha (AGPAT1, Q95JH2)

Metabolites
Coenzyme A; DG(16:0/20:3(5Z,8Z,11Z)/0:0); Dihydroxyacetone phosphate; Glycerol 3-phosphate; Hydrogen Ion; LPA(16:0/0:0); Meadoyl-CoA; NAD; NADH; Osbondoyl-CoA; PA(16:0/20:3(5Z,8Z,11Z)); Palmityl-CoA; Phosphate; TG(16:0/20:3(5Z,8Z,11Z)/22:5(4Z,7Z,10Z,13Z,16Z)); Water

Steps
1. NADH + Dihydroxyacetone phosphate + Hydrogen Ion => NAD + Glycerol 3-phosphate; enzyme: Glycerol-3-phosphate dehydrogenase [NAD(+)], cytoplasmic (GPD1)
2. Palmityl-CoA + Glycerol 3-phosphate => Coenzyme A + LPA(16:0/0:0); enzyme: Dihydroxyacetone phosphate acyltransferase (GNPAT)
3. Transport: LPA(16:0/0:0) [Mitochondrial Outer Membrane] => LPA(16:0/0:0) [Endoplasmic Reticulum Membrane]
4. LPA(16:0/0:0) + Meadoyl-CoA => Coenzyme A + PA(16:0/20:3(5Z,8Z,11Z)); enzyme: 1-acyl-sn-glycerol-3-phosphate acyltransferase alpha (AGPAT1)
5. Water + PA(16:0/20:3(5Z,8Z,11Z)) => DG(16:0/20:3(5Z,8Z,11Z)/0:0) + Phosphate; enzyme: Lipin 1 (LPIN1)
6. Osbondoyl-CoA + DG(16:0/20:3(5Z,8Z,11Z)/0:0) => Coenzyme A + TG(16:0/20:3(5Z,8Z,11Z)/22:5(4Z,7Z,10Z,13Z,16Z)); enzyme: Diacylglycerol O-acyltransferase 1 (DGAT1)

Linked pathways
Glycolysis via Dihydroxyacetone phosphate

References
PMID 8944226